# Metabolic pathways - Staphylococcus nepalensis (part 6 of 6)
KEGG pathway snl01100
Organism: Staphylococcus nepalensis (Prokaryotes > Bacteria > Bacilli > Staphylococcus)
Projected from a reference pathway through KEGG orthologs, so not all of it need apply to this organism.

[Further reactions]
- L-Glutamate 5-semialdehyde <=> L-Glutamate. L-Glutamate 5-semialdehyde + NAD+ + H2O <=> L-Glutamate + NADH + H+ (R00245, EC 1.2.1.88). Catalysed by 1-pyrroline-5-carboxylate dehydrogenase: BJD96_02000.
- 3'-Phosphoadenylyl sulfate <=> Adenylyl sulfate. 3'-Phosphoadenylyl sulfate + H2O <=> Adenylyl sulfate + Orthophosphate (R00508, EC 3.1.3.7). Catalysed by bifunctional oligoribonuclease and PAP phosphatase NrnA: BJD96_05875.
- Galactitol <=> Galactitol 1-phosphate. Galactitol + Protein N(pi)-phospho-L-histidine <=> Galactitol 1-phosphate + Protein histidine (R05570, EC 2.7.1.200). Catalysed by galactitol PTS system EIIA component: BJD96_00955; galactitol PTS system EIIB component: BJD96_00950; galactitol PTS system EIIC component: BJD96_00945.
- D-Galactose <=> D-Tagatose (R13545, EC 5.3.1.4). Catalysed by L-arabinose isomerase: BJD96_01035.
- Arabinan <=> L-Arabinose. Arabinan + H2O <=> Arabinan + L-Arabinose (R01762, EC 3.2.1.55). Catalysed by alpha-L-arabinofuranosidase: BJD96_01215.
- Lactose <=> alpha-D-Glucose + D-Galactose. Lactose + H2O <=> alpha-D-Glucose + D-Galactose (R01678, EC 3.2.1.23). Catalysed by beta-galactosidase: BJD96_00855.
- Raffinose <=> Melibiose. Raffinose + H2O <=> Melibiose + D-Fructose (R02410, EC 3.2.1.26). Catalysed by beta-fructofuranosidase: BJD96_04645.
- Stachyose <=> D-Gal alpha 1->6D-Gal alpha 1->6D-Glucose. Stachyose + H2O <=> D-Gal alpha 1->6D-Gal alpha 1->6D-Glucose + D-Fructose (R03635, EC 3.2.1.26). Catalysed by beta-fructofuranosidase: BJD96_04645.
- sn-Glycerol 3-phosphate <=> Glycerone phosphate. sn-Glycerol 3-phosphate + NAD+ <=> Glycerone phosphate + NADH + H+ (R00842, EC 1.1.1.94). Catalysed by glycerol-3-phosphate dehydrogenase (NAD(P)+): BJD96_06930.
- sn-Glycerol 3-phosphate <=> Glycerone phosphate. sn-Glycerol 3-phosphate + NADP+ <=> Glycerone phosphate + NADPH + H+ (R00844, EC 1.1.1.94). Catalysed by glycerol-3-phosphate dehydrogenase (NAD(P)+): BJD96_06930.
- sn-Glycerol 3-phosphate <=> Glycerol. ATP + Glycerol <=> ADP + sn-Glycerol 3-phosphate (R00847, EC 2.7.1.30). Catalysed by glycerol kinase: BJD96_08135.
- sn-Glycerol 3-phosphate <=> Glycerone phosphate. sn-Glycerol 3-phosphate + FAD <=> Glycerone phosphate + FADH2 (R00848, EC 1.1.5.3). Catalysed by glycerol-3-phosphate dehydrogenase: BJD96_08130.
- sn-Glycerol 3-phosphate <=> 1-Acyl-sn-glycerol 3-phosphate. Acyl phosphate + sn-Glycerol 3-phosphate <=> 1-Acyl-sn-glycerol 3-phosphate + Orthophosphate (R12241, EC 2.3.1.275). Catalysed by acyl phosphate:glycerol-3-phosphate acyltransferase: BJD96_07590.
- 1,2-Diacyl-sn-glycerol <=> Phosphatidate. ATP + 1,2-Diacyl-sn-glycerol <=> ADP + Phosphatidate (R02240, EC 2.7.1.107). Catalysed by diacylglycerol kinase (ATP): BJD96_04885.
- 1,2-Diacyl-sn-glycerol <=> 3-D-Glucosyl-1,2-diacylglycerol. UDP-glucose + 1,2-Diacyl-sn-glycerol <=> UDP + 3-D-Glucosyl-1,2-diacylglycerol (R02689, EC 2.4.1.315). Catalysed by processive 1,2-diacylglycerol beta-glucosyltransferase: BJD96_09800.
- 3-D-Glucosyl-1,2-diacylglycerol <=> Diglucosyldiacylglycerol. 3-D-Glucosyl-1,2-diacylglycerol + UDP-glucose <=> Diglucosyldiacylglycerol + UDP (R04377, EC 2.4.1.315). Catalysed by processive 1,2-diacylglycerol beta-glucosyltransferase: BJD96_09800.
- Diglucosyldiacylglycerol <=> Glycerophosphoglycoglycerolipid. Phosphatidylglycerol + Diglucosyldiacylglycerol <=> 1,2-Diacyl-sn-glycerol + Glycerophosphoglycoglycerolipid (R05081, EC 2.7.8.20). Catalysed by lipoteichoic acid synthase: BJD96_11280.
- alpha-Kojibiosyldiacylglycerol <=> Glycerophosphoglycoglycerolipid. Phosphatidylglycerol + alpha-Kojibiosyldiacylglycerol <=> 1,2-Diacyl-sn-glycerol + Glycerophosphoglycoglycerolipid (R10849, EC 2.7.8.20). Catalysed by lipoteichoic acid synthase: BJD96_11280.
- N-Acetyl-D-glucosamine 6-phosphate <=> D-Glucosamine 6-phosphate. N-Acetyl-D-glucosamine 6-phosphate + H2O <=> D-Glucosamine 6-phosphate + Acetate (R02059, EC 3.5.1.25). Catalysed by N-acetylglucosamine-6-phosphate deacetylase: BJD96_11355.
- N-Acetyl-D-glucosamine 6-phosphate <=> N-Acetyl-D-mannosamine 6-phosphate (R02087, EC 5.1.3.9). Catalysed by N-acylglucosamine-6-phosphate 2-epimerase: BJD96_02235.
- N-Acetyl-D-glucosamine 6-phosphate <=> N-Acetylmuramic acid 6-phosphate. (R)-Lactate + N-Acetyl-D-glucosamine 6-phosphate <=> N-Acetylmuramic acid 6-phosphate + H2O (R08555, EC 4.2.1.126). Catalysed by N-acetylmuramic acid 6-phosphate etherase: BJD96_03300.
- CDP-diacylglycerol <=> Phosphatidylglycerophosphate. CDP-diacylglycerol + sn-Glycerol 3-phosphate <=> CMP + Phosphatidylglycerophosphate (R01801, EC 2.7.8.5). Catalysed by CDP-diacylglycerol---glycerol-3-phosphate 3-phosphatidyltransferase: BJD96_08235.
- Phosphatidylglycerophosphate <=> Phosphatidylglycerol. Phosphatidylglycerophosphate + H2O <=> Phosphatidylglycerol + Orthophosphate (R02029, EC 3.1.3.27). Catalysed by phosphatidylglycerophosphatase: BJD96_06360.
- Cardiolipin <=> Phosphatidylglycerol. 2 Phosphatidylglycerol <=> Cardiolipin + Glycerol (R07390, EC 2.7.8.-). Catalysed by cardiolipin synthase A/B: BJD96_01360, BJD96_04355.
- D-Glucose 6-phosphate <=> D-Glucose. ATP + D-Glucose <=> ADP + D-Glucose 6-phosphate (R00299, EC 2.7.1.2). Catalysed by glucokinase: BJD96_06610.
- D-Glucose 6-phosphate <=> D-Fructose 6-phosphate (R00771, EC 5.3.1.9). Catalysed by glucose-6-phosphate isomerase: BJD96_10050.
- D-Ornithine <=> 5-Amino-2-oxopentanoic acid. D-Ornithine + 2-Oxo acid <=> 5-Amino-2-oxopentanoic acid + D-Amino acid (R02459, EC 2.6.1.21). Catalysed by D-alanine transaminase: BJD96_05630.
- Lactosylceramide <=> Glucosylceramide. Lactosylceramide + H2O <=> Glucosylceramide + D-Galactose (R03355, EC 3.2.1.23). Catalysed by beta-galactosidase: BJD96_00855.
- Glutathione <=> Cys-Gly. Glutathione + H2O <=> Cys-Gly + L-Glutamate (R00494, EC 3.4.19.13). Catalysed by gamma-glutamyltranspeptidase / glutathione hydrolase: BJD96_02160.
- Cys-Gly <=> Glycine + L-Cysteine. Cys-Gly + H2O <=> L-Cysteine + Glycine (R00899, EC 3.4.11.1). Catalysed by leucyl aminopeptidase: BJD96_10150.
- Glutathione <=> (5-L-Glutamyl)-L-amino acid. Glutathione + L-Amino acid <=> Cys-Gly + (5-L-Glutamyl)-L-amino acid (R01262, EC 2.3.2.2). Catalysed by gamma-glutamyltranspeptidase / glutathione hydrolase: BJD96_02160.
- R-S-Glutathione <=> R-S-Cysteinylglycine. R-S-Glutathione + H2O <=> R-S-Cysteinylglycine + L-Glutamate (R03916, EC 2.3.2.2). Catalysed by gamma-glutamyltranspeptidase / glutathione hydrolase: BJD96_02160.
- R-S-Cysteinylglycine <=> S-Substituted L-cysteine. R-S-Cysteinylglycine + H2O <=> S-Substituted L-cysteine + Glycine (R04951, EC 3.4.11.1). Catalysed by leucyl aminopeptidase: BJD96_10150.
- Glutathione disulfide <=> Glutathione. Hydrogen peroxide + 2 Glutathione <=> Glutathione disulfide + 2 H2O (R00274, EC 1.11.1.9). Catalysed by glutathione peroxidase: BJD96_08110.
- Nitroalkane <=> Nitrite. Ethylnitronate + Oxygen + Reduced FMN <=> Acetaldehyde + Nitrite + FMN + H2O (R00025, EC 1.13.12.16). Catalysed by nitronate monooxygenase: BJD96_10255.
- 4-Hydroxy-2-oxoglutarate <=> Glyoxylate. 4-Hydroxy-2-oxoglutarate <=> Pyruvate + Glyoxylate (R00470, EC 4.1.3.42). Catalysed by 2-dehydro-3-deoxyphosphogluconate aldolase / (4S)-4-hydroxy-2-oxoglutarate aldolase: BJD96_02435, BJD96_12200.
- L-Asparagine <=> L-Aspartate. L-Asparagine + H2O <=> L-Aspartate + Ammonia (R00485, EC 3.5.1.1). Catalysed by L-asparaginase: BJD96_06910.
- ITP <=> IMP. ITP + H2O <=> IMP + Diphosphate (R00720, EC 3.6.1.66). Catalysed by XTP/dITP diphosphohydrolase: BJD96_09215.
- ITP <=> IDP. ATP + IDP <=> ADP + ITP (R00722, EC 2.7.4.6). Catalysed by nucleoside-diphosphate kinase: BJD96_06955.
- Ethanol <=> Acetaldehyde. Ethanol + NAD+ <=> Acetaldehyde + NADH + H+ (R00754, EC 1.1.1.1). Catalysed by S-(hydroxymethyl)glutathione dehydrogenase / alcohol dehydrogenase: BJD96_07430.
- D-Sorbitol <=> D-Fructose. D-Sorbitol + NAD+ <=> D-Fructose + NADH + H+ (R00875, EC 1.1.1.14). Catalysed by L-iditol 2-dehydrogenase: BJD96_00935, BJD96_00940, BJD96_02210.
- D-Ribose <=> D-Ribose 5-phosphate. ATP + D-Ribose <=> ADP + D-Ribose 5-phosphate (R01051, EC 2.7.1.15). Catalysed by ribokinase: BJD96_04095.
- ADP-ribose <=> D-Ribose 5-phosphate. ADP-ribose + H2O <=> AMP + D-Ribose 5-phosphate (R01054, EC 3.6.1.13, 3.6.1.-). Catalysed by ADP-ribose diphosphatase: BJD96_06835.
- Butanoylphosphate <=> Butanoyl-CoA. Butanoyl-CoA + Orthophosphate <=> CoA + Butanoylphosphate (R01174, EC 2.3.1.19). Catalysed by phosphate butyryltransferase: BJD96_06755.
- O-Acetyl-L-homoserine <=> L-Homocysteine. O-Acetyl-L-homoserine + Hydrogen sulfide <=> L-Homocysteine + Acetate (R01287, EC 2.5.1.49). Catalysed by O-acetylhomoserine (thiol)-lyase: BJD96_01705.
- 2-Oxosuccinamate <=> Oxaloacetate. 2-Oxosuccinamate + H2O <=> Oxaloacetate + Ammonia (R00348, EC 3.5.1.3). Catalysed by omega-amidase: BJD96_04675.
- Acyl-[acyl-carrier protein] <=> trans-2,3-Dehydroacyl-[acyl-carrier protein]. Acyl-[acyl-carrier protein] + NADP+ <=> trans-2,3-Dehydroacyl-[acyl-carrier protein] + NADPH + H+ (R01404, EC 1.3.1.10). Catalysed by enoyl-[acyl-carrier protein] reductase I: BJD96_09830.
- 5-Methylcytosine <=> Thymine. 5-Methylcytosine + H2O <=> Thymine + Ammonia (R01411, EC 3.5.4.1). Catalysed by cytosine/creatinine deaminase: BJD96_00800.
- D-Xylose <=> D-Xylulose (R01432, EC 5.3.1.5). Catalysed by xylose isomerase: BJD96_01230.
- Deoxycytidine <=> dCMP. ATP + Deoxycytidine <=> ADP + dCMP (R01666, EC 2.7.1.74). Catalysed by deoxyadenosine/deoxycytidine kinase: BJD96_12090.
- (R)-S-Lactoylglutathione <=> (R)-Lactate. (R)-S-Lactoylglutathione + H2O <=> Glutathione + (R)-Lactate (R01736, EC 3.1.2.6). Catalysed by hydroxyacylglutathione hydrolase: BJD96_06620, BJD96_13380.
- O-Acetyl-L-homoserine <=> L-Homoserine. Acetyl-CoA + L-Homoserine <=> CoA + O-Acetyl-L-homoserine (R01776, EC 2.3.1.31). Catalysed by homoserine O-acetyltransferase/O-succinyltransferase: BJD96_00060.
- O-Acetyl-L-homoserine <=> L-Homocysteine. O-Acetyl-L-homoserine + Thiosulfate + Thioredoxin + H+ <=> L-Homocysteine + Sulfite + Thioredoxin disulfide + Acetate (R02026). Catalysed by cystathionine gamma-synthase: BJD96_13625; O-acetylhomoserine (thiol)-lyase: BJD96_01705.
- Imidazole-4-acetaldehyde <=> Imidazole-4-acetate. Imidazole-4-acetaldehyde + NAD+ + H2O <=> Imidazole-4-acetate + NADH + H+ (R04065, EC 1.2.1.3). Catalysed by aldehyde dehydrogenase (NAD+): BJD96_00475, BJD96_04190, BJD96_07405, BJD96_13970.
- D-Mannitol 1-phosphate <=> D-Fructose 6-phosphate. D-Mannitol 1-phosphate + NAD+ <=> D-Fructose 6-phosphate + NADH + H+ (R00758, EC 1.1.1.17). Catalysed by mannitol-1-phosphate 5-dehydrogenase: BJD96_04000.
- (S)-Lactaldehyde <=> (S)-Lactate. (S)-Lactaldehyde + NAD+ + H2O <=> (S)-Lactate + NADH + H+ (R01446, EC 1.2.1.22). Catalysed by lactaldehyde dehydrogenase / glycolaldehyde dehydrogenase: BJD96_00415, BJD96_02300.
- Nicotinamide-beta-riboside <=> Nicotinamide. Nicotinamide-beta-riboside + Orthophosphate <=> Nicotinamide + alpha-D-Ribose 1-phosphate (R02294, EC 2.4.2.1). Catalysed by purine-nucleoside phosphorylase: BJD96_04105.
- Nicotinamide D-ribonucleotide <=> NAD+. ATP + Nicotinamide D-ribonucleotide <=> Diphosphate + NAD+ (R00137, EC 2.7.7.18). Catalysed by nicotinate-nucleotide adenylyltransferase: BJD96_06380.
- L-Rhamnose <=> L-Rhamnulose (R02437, EC 5.3.1.14). Catalysed by L-rhamnose isomerase: BJD96_00395.
- L-Rhamnulose <=> L-Rhamnulose 1-phosphate. ATP + L-Rhamnulose <=> ADP + L-Rhamnulose 1-phosphate (R03014, EC 2.7.1.5). Catalysed by rhamnulokinase: BJD96_00390.
- L-Rhamnulose 1-phosphate <=> Glycerone phosphate. L-Rhamnulose 1-phosphate <=> Glycerone phosphate + (S)-Lactaldehyde (R02263, EC 4.1.2.19). Catalysed by rhamnulose-1-phosphate aldolase: BJD96_00400.
- Deoxycytidine <=> Deoxyuridine. Deoxycytidine + H2O <=> Deoxyuridine + Ammonia (R02485, EC 3.5.4.5). Catalysed by cytidine deaminase: BJD96_06505.
- Deoxyuridine <=> dUMP. ATP + Deoxyuridine <=> ADP + dUMP (R02099, EC 2.7.1.21). Catalysed by thymidine kinase: BJD96_04205.
- Deoxyuridine <=> Uracil. Deoxyuridine + Orthophosphate <=> Uracil + 2-Deoxy-D-ribose 1-phosphate (R02484, EC 2.4.2.2, 2.4.2.1). Catalysed by pyrimidine-nucleoside phosphorylase: deoA; purine-nucleoside phosphorylase: BJD96_04105.
- Mannitol <=> D-Mannitol 1-phosphate. Protein N(pi)-phospho-L-histidine + Mannitol <=> Protein histidine + D-Mannitol 1-phosphate (R02704, EC 2.7.1.197). Catalysed by mannitol PTS system EIIA component: BJD96_04005; mannitol PTS system EIICBA or EIICB component: BJD96_04015.
- beta-D-Fructose 6-phosphate <=> alpha-D-Glucose 6-phosphate. alpha-D-Glucose 6-phosphate <=> beta-D-Fructose 6-phosphate (R02740, EC 5.3.1.9). Catalysed by glucose-6-phosphate isomerase: BJD96_10050.
- 2-Deoxy-D-ribose 1-phosphate <=> 2-Deoxy-D-ribose 5-phosphate (R02749, EC 5.4.2.7). Catalysed by phosphopentomutase: BJD96_04120.
- 2-Deoxy-D-ribose 5-phosphate <=> D-Glyceraldehyde 3-phosphate. 2-Deoxy-D-ribose 5-phosphate <=> D-Glyceraldehyde 3-phosphate + Acetaldehyde (R01066, EC 4.1.2.4). Catalysed by deoxyribose-phosphate aldolase: BJD96_04110.
- 2-Deoxy-D-ribose 5-phosphate <=> Deoxyribose. 2-Deoxy-D-ribose 5-phosphate + ADP <=> Deoxyribose + ATP (R02750, EC 2.7.1.15). Catalysed by ribokinase: BJD96_04095.
- 3-Oxoacyl-[acyl-carrier protein] <=> (3R)-3-Hydroxyacyl-[acyl-carrier protein]. (3R)-3-Hydroxyacyl-[acyl-carrier protein] + NADP+ <=> 3-Oxoacyl-[acyl-carrier protein] + NADPH + H+ (R02767, EC 1.1.1.100). Catalysed by 3-oxoacyl-[acyl-carrier protein] reductase: BJD96_08250, BJD96_08470, BJD96_08520.
- (3R)-3-Hydroxyacyl-[acyl-carrier protein] <=> trans-2,3-Dehydroacyl-[acyl-carrier protein]. (3R)-3-Hydroxyacyl-[acyl-carrier protein] <=> trans-2,3-Dehydroacyl-[acyl-carrier protein] + H2O (R10208, EC 4.2.1.59). Catalysed by 3-hydroxyacyl-[acyl-carrier-protein] dehydratase: BJD96_04305.
- UDP-N-acetylmuramoyl-L-alanine <=> UDP-N-acetylmuramoyl-L-alanyl-D-glutamate. ATP + UDP-N-acetylmuramoyl-L-alanine + D-Glutamate <=> ADP + Orthophosphate + UDP-N-acetylmuramoyl-L-alanyl-D-glutamate (R02783, EC 6.3.2.9). Catalysed by UDP-N-acetylmuramoylalanine--D-glutamate ligase: murD (BJD96_09125).
- UDP-N-acetylmuramoyl-L-alanyl-D-glutamate <=> UDP-N-acetylmuramoyl-L-alanyl-gamma-D-glutamyl-L-lysine. ATP + UDP-N-acetylmuramoyl-L-alanyl-D-glutamate + L-Lysine <=> ADP + Orthophosphate + UDP-N-acetylmuramoyl-L-alanyl-gamma-D-glutamyl-L-lysine (R02786, EC 6.3.2.7). Catalysed by UDP-N-acetylmuramoyl-L-alanyl-D-glutamate-L-lysine ligase: BJD96_09795.
- UDP-N-acetylmuramoyl-L-alanyl-gamma-D-glutamyl-L-lysine <=> UDPMurNAc(oyl-L-Ala-D-gamma-Glu-L-Lys-D-Ala-D-Ala). ATP + UDP-N-acetylmuramoyl-L-alanyl-gamma-D-glutamyl-L-lysine + D-Alanyl-D-alanine <=> ADP + Orthophosphate + UDPMurNAc(oyl-L-Ala-D-gamma-Glu-L-Lys-D-Ala-D-Ala) (R04573, EC 6.3.2.10). Catalysed by UDP-N-acetylmuramoyl-tripeptide--D-alanyl-D-alanine ligase: BJD96_04385.
- UDPMurNAc(oyl-L-Ala-D-gamma-Glu-L-Lys-D-Ala-D-Ala) <=> MurAc(oyl-L-Ala-D-gamma-Glu-L-Lys-D-Ala-D-Ala)-diphospho-undecaprenol. UDPMurNAc(oyl-L-Ala-D-gamma-Glu-L-Lys-D-Ala-D-Ala) + di-trans,poly-cis-Undecaprenyl phosphate <=> UMP + MurAc(oyl-L-Ala-D-gamma-Glu-L-Lys-D-Ala-D-Ala)-diphospho-undecaprenol (R05629, EC 2.7.8.13). Catalysed by phospho-N-acetylmuramoyl-pentapeptide-transferase: BJD96_09130.
- MurAc(oyl-L-Ala-D-gamma-Glu-L-Lys-D-Ala-D-Ala)-diphospho-undecaprenol <=> Undecaprenyl-diphospho-N-acetylmuramoyl-(N-acetylglucosamine)-L-alanyl-gamma-D-glutamyl-L-lysyl-D-alanyl-D-alanine. MurAc(oyl-L-Ala-D-gamma-Glu-L-Lys-D-Ala-D-Ala)-diphospho-undecaprenol + UDP-N-acetyl-alpha-D-glucosamine <=> Undecaprenyl-diphospho-N-acetylmuramoyl-(N-acetylglucosamine)-L-alanyl-gamma-D-glutamyl-L-lysyl-D-alanyl-D-alanine + UDP (R05662, EC 2.4.1.227). Catalysed by UDP-N-acetylglucosamine--N-acetylmuramyl-(pentapeptide) pyrophosphoryl-undecaprenol N-acetylglucosamine transferase: BJD96_07175.
- Undecaprenyl-diphospho-N-acetylmuramoyl-(N-acetylglucosamine)-L-alanyl-gamma-D-glutamyl-L-lysyl-D-alanyl-D-alanine <=> Undecaprenyl-diphospho-N-acetylmuramoyl-(N-acetylglucosamine)-L-alanyl-D-isoglutaminyl-L-lysyl-D-alanyl-D-alanine. ATP + Undecaprenyl-diphospho-N-acetylmuramoyl-(N-acetylglucosamine)-L-alanyl-gamma-D-glutamyl-L-lysyl-D-alanyl-D-alanine + Ammonia <=> ADP + Orthophosphate + Undecaprenyl-diphospho-N-acetylmuramoyl-(N-acetylglucosamine)-L-alanyl-D-isoglutaminyl-L-lysyl-D-alanyl-D-alanine (R05030, EC 6.3.5.13). Catalysed by lipid II isoglutaminyl synthase (glutamine-hydrolysing): BJD96_04920; lipid II isoglutaminyl synthase (glutamine-hydrolysing): BJD96_04915.
- Undecaprenyl-diphospho-N-acetylmuramoyl-(N-acetylglucosamine)-L-alanyl-D-isoglutaminyl-L-lysyl-D-alanyl-D-alanine <=> Undecaprenyl-diphospho-N-acetylmuramoyl-(N-acetylglucosamine)-L-alanyl-D-isoglutaminyl-L-lysyl-(glycyl)-D-alanyl-D-alanine. Glycyl-tRNA(Gly) + Undecaprenyl-diphospho-N-acetylmuramoyl-(N-acetylglucosamine)-L-alanyl-D-isoglutaminyl-L-lysyl-D-alanyl-D-alanine <=> tRNA(Gly) + Undecaprenyl-diphospho-N-acetylmuramoyl-(N-acetylglucosamine)-L-alanyl-D-isoglutaminyl-L-lysyl-(glycyl)-D-alanyl-D-alanine (R08776, EC 2.3.2.16). Catalysed by peptidoglycan pentaglycine glycine transferase (the first glycine): BJD96_03580.
- Undecaprenyl-diphospho-N-acetylmuramoyl-(N-acetylglucosamine)-L-alanyl-D-isoglutaminyl-L-lysyl-(glycyl)-D-alanyl-D-alanine <=> Undecaprenyl-diphospho-N-acetylmuramoyl-(N-acetylglucosamine)-L-alanyl-D-isoglutaminyl-L-lysyl-(glycyl)3-D-alanyl-D-alanine. 2 Glycyl-tRNA(Gly) + Undecaprenyl-diphospho-N-acetylmuramoyl-(N-acetylglucosamine)-L-alanyl-D-isoglutaminyl-L-lysyl-(glycyl)-D-alanyl-D-alanine <=> 2 tRNA(Gly) + Undecaprenyl-diphospho-N-acetylmuramoyl-(N-acetylglucosamine)-L-alanyl-D-isoglutaminyl-L-lysyl-(glycyl)3-D-alanyl-D-alanine (R08777, EC 2.3.2.17). Catalysed by peptidoglycan pentaglycine glycine transferase (the second and third glycine): BJD96_07455.
- Undecaprenyl-diphospho-N-acetylmuramoyl-(N-acetylglucosamine)-L-alanyl-D-isoglutaminyl-L-lysyl-(glycyl)3-D-alanyl-D-alanine <=> Undecaprenyl-diphospho-N-acetylmuramoyl-(N-acetylglucosamine)-L-alanyl-D-isoglutaminyl-L-lysyl-(glycyl)5-D-alanyl-D-alanine. 2 Glycyl-tRNA(Gly) + Undecaprenyl-diphospho-N-acetylmuramoyl-(N-acetylglucosamine)-L-alanyl-D-isoglutaminyl-L-lysyl-(glycyl)3-D-alanyl-D-alanine <=> 2 tRNA(Gly) + Undecaprenyl-diphospho-N-acetylmuramoyl-(N-acetylglucosamine)-L-alanyl-D-isoglutaminyl-L-lysyl-(glycyl)5-D-alanyl-D-alanine (R08778, EC 2.3.2.18). Catalysed by peptidoglycan pentaglycine glycine transferase (the fourth and fifth glycine): BJD96_07450.
- XTP <=> Xanthosine 5'-phosphate. XTP + H2O <=> Xanthosine 5'-phosphate + Diphosphate (R02720, EC 3.6.1.66). Catalysed by XTP/dITP diphosphohydrolase: BJD96_09215.
- Pantetheine <=> Pantetheine 4'-phosphate. ATP + Pantetheine <=> ADP + Pantetheine 4'-phosphate (R02971, EC 2.7.1.33). Catalysed by type II pantothenate kinase: BJD96_04150.
- 3-Mercaptolactate <=> Mercaptopyruvate. 3-Mercaptolactate + NAD+ <=> Mercaptopyruvate + NADH + H+ (R03104, EC 1.1.1.27). Catalysed by L-lactate dehydrogenase: BJD96_01670, BJD96_05570.
- UDP-N-acetylmuramoyl-L-alanine <=> UDP-N-acetylmuramate. ATP + UDP-N-acetylmuramate + L-Alanine <=> ADP + Orthophosphate + UDP-N-acetylmuramoyl-L-alanine (R03193, EC 6.3.2.8). Catalysed by UDP-N-acetylmuramate--alanine ligase: BJD96_05680.
- O-Acetyl-L-homoserine <=> L-Cystathionine. O-Acetyl-L-homoserine + L-Cysteine <=> L-Cystathionine + Acetate (R03217, EC 2.5.1.48). Catalysed by cystathionine gamma-synthase: BJD96_13625.
- 4-Trimethylammoniobutanal <=> 4-Trimethylammoniobutanoate. 4-Trimethylammoniobutanal + NAD+ + H2O <=> 4-Trimethylammoniobutanoate + NADH + H+ (R03283, EC 1.2.1.3). Catalysed by aldehyde dehydrogenase (NAD+): BJD96_00475, BJD96_04190, BJD96_07405, BJD96_13970.
- 2-Carboxy-2,5-dihydro-5-oxofuran-2-acetate <=> 2-Oxo-2,3-dihydrofuran-5-acetate. 2-Carboxy-2,5-dihydro-5-oxofuran-2-acetate <=> 2-Oxo-2,3-dihydrofuran-5-acetate + CO2 (R03470, EC 4.1.1.44). Catalysed by 4-carboxymuconolactone decarboxylase: BJD96_00765.
- 2',3'-Cyclic AMP <=> 3'-AMP. 2',3'-Cyclic AMP + H2O <=> 3'-AMP (R03537, EC 3.1.4.16). Catalysed by 2',3'-cyclic-nucleotide 2'-phosphodiesterase / 3'-nucleotidase: BJD96_09765; 2',3'-cyclic-nucleotide 2'-phosphodiesterase: BJD96_08210.
- 3'-AMP <=> Adenosine. 3'-AMP + H2O <=> Adenosine + Orthophosphate (R01562, EC 3.1.3.6). Catalysed by 2',3'-cyclic-nucleotide 2'-phosphodiesterase / 3'-nucleotidase: BJD96_09765.
- 2',3'-Cyclic UMP <=> 3'-UMP. 2',3'-Cyclic UMP + H2O <=> 3'-UMP (R03538, EC 3.1.4.16). Catalysed by 2',3'-cyclic-nucleotide 2'-phosphodiesterase / 3'-nucleotidase: BJD96_09765; 2',3'-cyclic-nucleotide 2'-phosphodiesterase: BJD96_08210.
- 3'-UMP <=> Uridine. 3'-UMP + H2O <=> Uridine + Orthophosphate (R01877, EC 3.1.3.6). Catalysed by 2',3'-cyclic-nucleotide 2'-phosphodiesterase / 3'-nucleotidase: BJD96_09765.
- Carbamate <=> Carbamoyl phosphate. ATP + Carbamate <=> ADP + Carbamoyl phosphate (R01395, EC 2.7.2.2, 6.3.5.5). Catalysed by carbamate kinase: BJD96_12895; carbamoyl-phosphate synthase large subunit: BJD96_09030; carbamoyl-phosphate synthase small subunit: BJD96_09035.
- D-Allose 6-phosphate <=> D-Allulose 6-phosphate (R09030, EC 5.3.1.6). Catalysed by ribose 5-phosphate isomerase B: BJD96_02950.
- L-Selenocysteine <=> L-Alanine + Hydrogen selenide. L-Selenocysteine + Reduced acceptor <=> Hydrogen selenide + L-Alanine + Acceptor (R03599, EC 4.4.1.16). Catalysed by cysteine desulfurase / selenocysteine lyase: BJD96_10580.
- Selenophosphoric acid <=> L-Selenocysteinyl-tRNA(Sec). L-Seryl-tRNA(Sec) + Selenophosphoric acid <=> L-Selenocysteinyl-tRNA(Sec) + Orthophosphate (R08219, EC 2.9.1.1). Catalysed by L-seryl-tRNA(Ser) seleniumtransferase: BJD96_13600.
- Glutaminyl-tRNA <=> L-Glutamyl-tRNA(Gln). Glutaminyl-tRNA + L-Glutamate + Orthophosphate + ADP <=> L-Glutamyl-tRNA(Gln) + L-Glutamine + ATP + H2O (R03905, EC 6.3.5.7). Catalysed by aspartyl-tRNA(Asn)/glutamyl-tRNA(Gln) amidotransferase subunit A: gatA (BJD96_04875); aspartyl-tRNA(Asn)/glutamyl-tRNA(Gln) amidotransferase subunit B: BJD96_04880; aspartyl-tRNA(Asn)/glutamyl-tRNA(Gln) amidotransferase subunit C: BJD96_04870.
- L-Glutamyl-tRNA(Gln) <=> L-Glutamate. ATP + L-Glutamate + tRNA(Gln) <=> AMP + Diphosphate + L-Glutamyl-tRNA(Gln) (R03651, EC 6.1.1.24). Catalysed by nondiscriminating glutamyl-tRNA synthetase: BJD96_12395.
- 2',3'-Cyclic CMP <=> 3'-CMP. 2',3'-Cyclic CMP + H2O <=> 3'-CMP (R03929, EC 3.1.4.16). Catalysed by 2',3'-cyclic-nucleotide 2'-phosphodiesterase / 3'-nucleotidase: BJD96_09765; 2',3'-cyclic-nucleotide 2'-phosphodiesterase: BJD96_08210.
- 3'-CMP <=> Cytidine. 3'-CMP + H2O <=> Cytidine + Orthophosphate (R02370, EC 3.1.3.6). Catalysed by 2',3'-cyclic-nucleotide 2'-phosphodiesterase / 3'-nucleotidase: BJD96_09765.
- 2-Aminoethylphosphonate <=> Phosphonoacetaldehyde. 2-Aminoethylphosphonate + Pyruvate <=> Phosphonoacetaldehyde + L-Alanine (R04152, EC 2.6.1.37). Catalysed by 2-aminoethylphosphonate-pyruvate transaminase: BJD96_01515.
- 5-Hydroxyindoleacetaldehyde <=> 5-Hydroxyindoleacetate. 5-Hydroxyindoleacetaldehyde + NAD+ + H2O <=> 5-Hydroxyindoleacetate + H+ + NADH (R04903, EC 1.2.1.3). Catalysed by aldehyde dehydrogenase (NAD+): BJD96_00475, BJD96_04190, BJD96_07405, BJD96_13970.
- L-Selenocysteine <=> L-Selenocystathionine. O-Phosphorylhomoserine + L-Selenocysteine <=> L-Selenocystathionine + Orthophosphate (R04944, EC 2.5.1.48). Catalysed by cystathionine gamma-synthase: BJD96_13625.
- L-Selenocystathionine <=> Selenohomocysteine. L-Selenocystathionine + H2O <=> Selenohomocysteine + Ammonia + Pyruvate (R04941, EC 4.4.1.13). Catalysed by cysteine-S-conjugate beta-lyase: BJD96_13630; cysteine-S-conjugate beta-lyase: BJD96_01210.
- Selenohomocysteine <=> L-Selenomethionine. Selenohomocysteine + 5-Methyltetrahydropteroyltri-L-glutamate <=> L-Selenomethionine + Tetrahydropteroyltri-L-glutamate (R09365, EC 2.1.1.13, 2.1.1.14). Catalysed by 5-methyltetrahydropteroyltriglutamate--homocysteine methyltransferase: BJD96_13640; methionine synthase / methylenetetrahydrofolate reductase (NADH): BJD96_13635.
- L-Selenomethionine <=> Selenomethionyl-tRNA(Met). ATP + L-Selenomethionine + tRNA(Met) <=> AMP + Diphosphate + Selenomethionyl-tRNA(Met) (R04773, EC 6.1.1.10). Catalysed by methionyl-tRNA synthetase: BJD96_12665.
- L-Selenocysteine <=> L-Selenocystathionine. O-Succinyl-L-homoserine + L-Selenocysteine <=> L-Selenocystathionine + Succinate (R04946, EC 2.5.1.48). Catalysed by cystathionine gamma-synthase: BJD96_13625.
- D-Urobilinogen <=> Bilirubin beta-diglucuronide. Bilirubin beta-diglucuronide + 2 H2O + 3 Reduced acceptor <=> D-Urobilinogen + 2 D-Glucuronate + 3 Acceptor (R04979, EC 3.2.1.31). Catalysed by beta-glucuronidase: BJD96_02420.
- 2',3'-Cyclic GMP <=> Guanosine 3'-phosphate. 2',3'-Cyclic GMP + H2O <=> Guanosine 3'-phosphate (R05135, EC 3.1.4.16). Catalysed by 2',3'-cyclic-nucleotide 2'-phosphodiesterase / 3'-nucleotidase: BJD96_09765; 2',3'-cyclic-nucleotide 2'-phosphodiesterase: BJD96_08210.
- Guanosine 3'-phosphate <=> Guanosine. Guanosine 3'-phosphate + H2O <=> Guanosine + Orthophosphate (R02148, EC 3.1.3.6). Catalysed by 2',3'-cyclic-nucleotide 2'-phosphodiesterase / 3'-nucleotidase: BJD96_09765.
- trans-3-Chloroacrylic acid <=> trans-3-Chloroallyl aldehyde. trans-3-Chloroallyl aldehyde + H2O <=> trans-3-Chloroacrylic acid + 2 H+ (R05237, EC 1.2.1.3). Catalysed by aldehyde dehydrogenase (NAD+): BJD96_00475, BJD96_04190, BJD96_07405, BJD96_13970.
- trans-3-Chloroallyl aldehyde <=> trans-3-Chloro-2-propene-1-ol. trans-3-Chloro-2-propene-1-ol + NAD+ <=> trans-3-Chloroallyl aldehyde + NADH + H+ (R05233, EC 1.1.1.1). Catalysed by S-(hydroxymethyl)glutathione dehydrogenase / alcohol dehydrogenase: BJD96_07430.
- cis-3-Chloroacrylic acid <=> cis-3-Chloroallyl aldehyde. cis-3-Chloroallyl aldehyde + H2O <=> cis-3-Chloroacrylic acid + 2 H+ (R05238, EC 1.2.1.3). Catalysed by aldehyde dehydrogenase (NAD+): BJD96_00475, BJD96_04190, BJD96_07405, BJD96_13970.
- cis-3-Chloroallyl aldehyde <=> cis-3-Chloro-2-propene-1-ol. cis-3-Chloro-2-propene-1-ol + NAD+ <=> cis-3-Chloroallyl aldehyde + NADH + H+ (R05234, EC 1.1.1.1). Catalysed by S-(hydroxymethyl)glutathione dehydrogenase / alcohol dehydrogenase: BJD96_07430.
- Chloroacetic acid <=> Chloroacetaldehyde. Chloroacetaldehyde + NAD+ + H2O <=> Chloroacetic acid + NADH + H+ (R05286, EC 1.2.1.3). Catalysed by aldehyde dehydrogenase (NAD+): BJD96_00475, BJD96_04190, BJD96_07405, BJD96_13970.
- Chloroacetic acid <=> Glycolate. Chloroacetic acid + H2O <=> Glycolate + Hydrochloric acid (R05287, EC 3.8.1.2). Catalysed by 2-haloacid dehalogenase: BJD96_02220.
- 4-Chlorocatechol <=> 5-Chloro-2-hydroxymuconic semialdehyde. 4-Chlorocatechol + Oxygen <=> 5-Chloro-2-hydroxymuconic semialdehyde (R05406, EC 1.13.11.2). Catalysed by catechol 2,3-dioxygenase: BJD96_02275, BJD96_09070.
- (R)-Lipoate <=> Lipoyl-AMP. ATP + (R)-Lipoate <=> Diphosphate + Lipoyl-AMP (R07770, EC 6.3.1.20). Catalysed by lipoate---protein ligase: BJD96_01270, BJD96_09750.
- scyllo-Inositol <=> 2,4,6/3,5-Pentahydroxycyclohexanone. scyllo-Inositol + NADP+ <=> 2,4,6/3,5-Pentahydroxycyclohexanone + NADPH + H+ (R09954, EC 1.1.1.-). Catalysed by scyllo-inositol 2-dehydrogenase (NADP+): BJD96_01280.
- (S)-2-Aminobutanoate <=> 2-Oxobutanoate. (S)-2-Aminobutanoate + 2-Oxoglutarate <=> 2-Oxobutanoate + L-Glutamate (R10991, EC 2.6.1.42). Catalysed by branched-chain amino acid aminotransferase: BJD96_12110.
- (R)-Lipoate <=> Enzyme N6-(lipoyl)lysine. ATP + (R)-Lipoate + [Lipoyl-carrier protein]-L-lysine <=> Protein N6-(lipoyl)lysine + AMP + Diphosphate (R11143, EC 6.3.1.20). Catalysed by lipoate---protein ligase: BJD96_01270, BJD96_09750.
- Oxamate <=> Oxalate. Oxamate + H2O <=> Oxalate + Ammonia (R11617, EC 3.5.1.126). Catalysed by oxamate amidohydrolase: BJD96_13000.
- Acyl-[acyl-carrier protein] <=> Acyl phosphate. Acyl-[acyl-carrier protein] + Orthophosphate <=> Acyl phosphate + Acyl-carrier protein (R12240, EC 2.3.1.274). Catalysed by phosphate acyltransferase: BJD96_08530.
- (R)-Lipoate <=> Lipoylprotein. ATP + (R)-Lipoate + Glycine cleavage system H <=> Lipoylprotein + AMP + Diphosphate (R12433, EC 6.3.1.20). Catalysed by lipoate---protein ligase: BJD96_01270, BJD96_09750.
- Dihydrolipoate <=> Dihydrolipoyl-AMP. ATP + Dihydrolipoate <=> Dihydrolipoyl-AMP + Diphosphate (R12434). Catalysed by lipoate---protein ligase: BJD96_01270, BJD96_09750.
- Acyl-[acyl-carrier protein] + Malonyl-[acyl-carrier protein] <=> 3-Oxoacyl-[acyl-carrier protein] + CO2 + Acyl-carrier protein (R02768, EC 2.3.1.179). Catalysed by 3-oxoacyl-[acyl-carrier-protein] synthase II: BJD96_09940.

[Other genes on the map]
- BJD96_04255: F0F1 ATP synthase subunit A [K02108]
- BJD96_04265: ATP synthase F0 subunit B [K02109]
- BJD96_04260: F0F1 ATP synthase subunit C [K02110]
- BJD96_04275: F0F1 ATP synthase subunit alpha [K02111; EC 7.1.2.2, 7.2.2.1]
- BJD96_04285: F0F1 ATP synthase subunit beta [K02112; EC 7.1.2.2, 7.2.2.1]
- BJD96_04270: F0F1 ATP synthase subunit delta [K02113]
- BJD96_04290: F0F1 ATP synthase subunit epsilon [K02114]
- BJD96_04280: F0F1 ATP synthase subunit gamma [K02115]
- BJD96_12040: glucosamine-6-phosphate deaminase [K02564; EC 3.5.99.6]
- BJD96_10155: NADH dehydrogenase [K03885; EC 1.6.5.9]
- BJD96_04995: glycosyltransferase [K04478; EC 2.4.99.28]
- BJD96_07040: transglycosylase [K05366; EC 2.4.99.28, 3.4.16.4]
- BJD96_00795: penicillin-binding protein [K07258; EC 3.4.16.4]
- BJD96_11660: D-alanyl-D-alanine carboxypeptidase [K07258; EC 3.4.16.4]
- BJD96_12250: hypothetical protein [K07258; EC 3.4.16.4]
- BJD96_00790: hypothetical protein [K07260; EC 3.4.17.14]
- BJD96_01915: N-succinyldiaminopimelate aminotransferase [K08969; EC 2.6.1.117]
- BJD96_05725: transglycosylase [K12551; EC 2.4.99.28]
- BJD96_09135: penicillin-binding protein [K12552; EC 3.4.-.-]
- BJD96_06585: penicillin-binding protein [K12553; EC 3.4.-.-]
- BJD96_10015: hypothetical protein [K29029; EC 5.3.2.2]

[Modules complete in this genome]
- Valine/isoleucine biosynthesis, pyruvate => valine / 2-oxobutanoate => isoleucine (M00019)
- Cysteine biosynthesis, serine => cysteine (M00021)
- Shikimate pathway, phosphoenolpyruvate + erythrose-4P => chorismate (M00022)
- Tryptophan biosynthesis, chorismate => tryptophan (M00023)
- Riboflavin biosynthesis, plants and bacteria, GTP => riboflavin/FMN/FAD (M00125)
- Tetrahydrofolate biosynthesis, GTP => THF (M00126)
- C10-C20 isoprenoid biosynthesis, bacteria (M00364)
- De novo purine biosynthesis, PRPP + glutamine => IMP (M00048)
- Adenine ribonucleotide biosynthesis, IMP => ADP,ATP (M00049)
- Guanine ribonucleotide biosynthesis, IMP => GDP,GTP (M00050)
- Pyrimidine ribonucleotide biosynthesis, UMP => UDP/UTP,CDP/CTP (M00052)
- Deoxyribonucleotide biosynthesis, ADP/GDP/CDP/UDP => dATP/dGTP/dCTP/dUTP (M00053)
- beta-Oxidation, acyl-CoA synthesis (M00086)
- C1-unit interconversion, prokaryotes (M00140)
- Formaldehyde assimilation, ribulose monophosphate pathway (M00345)
- Histidine degradation, histidine => N-formiminoglutamate => glutamate (M00045)
- Citrate cycle, first carbon oxidation, oxaloacetate => 2-oxoglutarate (M00010)
- Citrate cycle, second carbon oxidation, 2-oxoglutarate => oxaloacetate (M00011)
- Glycolysis, core module involving three-carbon compounds (M00002)
- Gluconeogenesis, oxaloacetate => fructose-6P (M00003)
- PRPP biosynthesis, ribose-5P => PRPP (M00005)
- Pentose phosphate pathway, oxidative phase, glucose-6P => ribulose-5P (M00006)
- Glycolysis (Embden-Meyerhof pathway), glucose => pyruvate (M00001)
- Menaquinone biosynthesis, chorismate (+ polyprenyl-PP) => menaquinol (M00116)
- Citrate cycle (TCA cycle, Krebs cycle) (M00009)
- Methionine biosynthesis, aspartate => homoserine => methionine (M00017)
- Threonine biosynthesis, aspartate => homoserine => threonine (M00018)
- Coenzyme A biosynthesis, pantothenate => CoA (M00120)
- Assimilatory sulfate reduction, sulfate => H2S (M00176)
- UDP-Glc biosynthesis, Glc => UDP-Glc (M00549)
- Betaine biosynthesis, choline => betaine (M00555)
- Glycine cleavage system (M00621)
- Galactose degradation, Leloir pathway, galactose => alpha-D-glucose-1P (M00632)
- Cytochrome aa3-600 menaquinol oxidase (M00416)
- UDP-Gal biosynthesis, Gal => UDP-Gal (M00554)
- Isoleucine biosynthesis, threonine => 2-oxobutanoate => isoleucine (M00570)
- F-type ATPase, prokaryotes and chloroplasts (M00157)
- Phosphate acetyltransferase-acetate kinase pathway, acetyl-CoA => acetate (M00579)
- Pentose phosphate pathway, archaea, fructose-6P => ribose-5P (M00580)
- Leucine biosynthesis, 2-oxoisovalerate => 2-oxoisocaproate (M00432)
- Fatty acid biosynthesis, initiation (M00082)
- Fatty acid biosynthesis, elongation (M00083)
- Arginine biosynthesis, ornithine => arginine (M00844)
- Siroheme biosynthesis, glutamyl-tRNA => siroheme (M00846)
- Staphyloferrin A biosynthesis, L-ornithine => staphyloferrin A (M00876)
- Lipoic acid biosynthesis, animals and bacteria, octanoyl-ACP => dihydrolipoyl-H => dihydrolipoyl-E2 (M00883)
- Molybdenum cofactor biosynthesis, GTP => molybdenum cofactor (M00880)
- Pyrimidine deoxyribonucleotide biosynthesis, UDP => dTTP (M00938)
- Proline degradation, proline => glutamate (M00970)
- Proline metabolism (M00972)
- Heme biosynthesis, bacteria, glutamyl-tRNA => coproporphyrin III => heme (M00926)
- UDP-GlcNAc biosynthesis, prokaryotes, Fru-6P => UDP-GlcNAc (M00909)
- Pyridoxal phosphate biosynthesis, R5P + glyceraldehyde-3P + glutamine => pyridoxal-P (M00916)
- Thiamine salvage pathway, HMP/HET => TMP (M00899)
- UDP-MurNAc biosynthesis, Fru-6P => UDP-MurNAc (M00995)
- PreQ1 biosynthesis, GTP => 7-Aminomethyl-7-deazaguanine (M00988)
- Staphyloxanthin biosynthesis, bacteria, farnesyl-PP => staphyloxanthin (M01038)

[Related pathways]
- Glycolysis / Gluconeogenesis; Citrate cycle (TCA cycle); Pentose phosphate pathway; Pentose and glucuronate interconversions; Fructose and mannose metabolism; Galactose metabolism; Ascorbate and aldarate metabolism; Fatty acid biosynthesis; Fatty acid degradation; Steroid biosynthesis; Ubiquinone and other terpenoid-quinone biosynthesis; Oxidative phosphorylation; Arginine biosynthesis; Purine metabolism; Pyrimidine metabolism; Alanine, aspartate and glutamate metabolism; Glycine, serine and threonine metabolism; Monobactam biosynthesis; Cysteine and methionine metabolism; Valine, leucine and isoleucine degradation; Valine, leucine and isoleucine biosynthesis; Lysine biosynthesis; Lysine degradation; Arginine and proline metabolism; Histidine metabolism; Tyrosine metabolism; Phenylalanine metabolism; Chlorocyclohexane and chlorobenzene degradation; Benzoate degradation; Tryptophan metabolism; Phenylalanine, tyrosine and tryptophan biosynthesis; Novobiocin biosynthesis; beta-Alanine metabolism; Taurine and hypotaurine metabolism; Phosphonate and phosphinate metabolism; Selenocompound metabolism; Cyanoamino acid metabolism; D-Amino acid metabolism; Glutathione metabolism; Starch and sucrose metabolism; Other glycan degradation; Amino sugar and nucleotide sugar metabolism; Streptomycin biosynthesis; O-Antigen nucleotide sugar biosynthesis; O-Antigen repeat unit biosynthesis; Exopolysaccharide biosynthesis; Peptidoglycan biosynthesis; Teichoic acid biosynthesis; Glycerolipid metabolism; Inositol phosphate metabolism; Glycerophospholipid metabolism; alpha-Linolenic acid metabolism; Pyruvate metabolism; Xylene degradation; Chloroalkane and chloroalkene degradation; Naphthalene degradation; Glyoxylate and dicarboxylate metabolism; Propanoate metabolism; Styrene degradation; Butanoate metabolism; C5-Branched dibasic acid metabolism; One carbon pool by folate; Methane metabolism; Thiamine metabolism; Riboflavin metabolism; Vitamin B6 metabolism; Nicotinate and nicotinamide metabolism; Pantothenate and CoA biosynthesis; Biotin metabolism; Lipoic acid metabolism; Folate biosynthesis; Porphyrin metabolism; Terpenoid backbone biosynthesis; Carotenoid biosynthesis; Pinene, camphor and geraniol degradation; Sesquiterpenoid and triterpenoid biosynthesis; Nitrogen metabolism; Sulfur metabolism; Biosynthesis of various other secondary metabolites; Biosynthesis of various plant secondary metabolites
